One subsystem of output_orthofinder_from_sf301 (PaulineGHG/aucomana), a genome-scale metabolic model of an organism or community that the file does not name: 3 reactions and 3 genes.

reaction | equation | compartment | EC | gene rule | PMID
uridylate kinase | ATP + UMP -> ADP + UDP | cytosol | - | EcHS_A0173 | -
nucleoside diphosphate kinase | UDP + ATP -> UTP + ADP | cytosol | - | EcHS_A2669 | -
CTP synthetase | ATP + L-glutamine + UTP + H2O -> 2 H+ + ADP + phosphate + CTP + L-glutamate | cytosol | - | EcHS_A2924 | -

Genes: EcHS_A2924, EcHS_A0173, EcHS_A2669

Subsystem: UTP and CTP de novo biosynthesis